Bile acid synthesis in Mus musculus
Subsystem of ftinit_iMiceBrain_prerefined (BaloniLab/iMiceBrain), a genome-scale metabolic model of Mus musculus. It holds 163 reactions and 72 genes.

1. Aldo-keto reductase family 1, member D1 (delta 4-3-ketosteroid-5-beta-reductase) (AKR1D), EC 1.3.99.6
   H+ + NADPH + 7Alpha-Hydroxycholest-4-En-3-One -> NADP+ + 7Alpha-Hydroxy-5Beta-Cholestan-3-One  (cytoplasm)
   Genes: Akr1d1

2. Aldo-keto reductase family 1, member C4 (chlordecone reductase; 3-alpha hydroxysteroid dehydrogenase, type I; dihydrodiol dehydrogenase 4) (AKR1C41), EC 1.1.1.50
   H+ + NADH + 7Alpha-Hydroxy-5Beta-Cholestan-3-One -> NAD+ + 5Beta-Cholestane-3Alpha,7Alpha-Diol  (cytoplasm)
   Genes: Akr1c6

3. 3alpha,7alpha-Dihydroxy-5beta-cholestane:NADP+ oxidoreductase (B-specific); 3alpha,7alpha-Dihydroxy-5beta-cholestane:NADP+ oxidoreductase Bile acid biosynthesis EC:1.1.1.50 (r0747)
   NADP+ + 5Beta-Cholestane-3Alpha,7Alpha-Diol <-> H+ + NADPH + 7Alpha-Hydroxy-5Beta-Cholestan-3-One  (cytoplasm)
   Genes: Akr1c6

4. Cholestanetriol 26-Monooxygenase (HMR_1681)
   Oxygen + H+ + NADPH + 5Beta-Cholestane-3Alpha,7Alpha-Diol -> H2O + NADP+ + 5Beta-Cholestane-3Alpha,7Alpha,26-Triol  (cytoplasm)
   Genes: Cyp27a1

5. Alcohol dehydrogenase Bile acid biosynthesis EC:1.1.1.1 (r0739)
   NAD+ + 5Beta-Cholestane-3Alpha,7Alpha,26-Triol <-> H+ + NADH + 3Alpha,7Alpha-Dihydroxy-5Beta-Cholestan-26-Al  (cytoplasm)
   Genes: Adh1 or Adh6b or Adh7 or Adh5 or Adh4

6. 3Alpha, 7Alpha-Dihydroxy-5Beta-Cholestan-26-Al:NAD+ Oxidoreductase Bile Acid Biosynthesis (r0688)
   H2O + NAD+ + 3Alpha,7Alpha-Dihydroxy-5Beta-Cholestan-26-Al <-> 2 H+ + NADH + 3Alpha,7Alpha-Dihydroxy-5Beta-Cholestanate  (cytoplasm)
   Genes: Aldh3a2 or Aldh2 or Aldh1b1 or Aldh9a1 or Aldh7a1

7. Cholesterol 25-hydroxylase (CH25H)
   H+ + NADPH + Oxygen + Cholesterol -> NADP+ + H2O + 25-Hydroxycholesterol  (endoplasmic_reticulum)
   Genes: Ch25h

8. Oxysterol 7alpha-hydroxylase (P4507B11r), EC 1.14.13.100
   H+ + NADPH + Oxygen + 25-Hydroxycholesterol -> NADP+ + H2O + 7Alpha,25-Dihydroxycholesterol  (endoplasmic_reticulum)
   Genes: Cyp7b1

9. Cholest-5-ene-3beta,7alpha-diol:NAD+ 3-oxidoreductase Bile acid biosynthesis EC:1.1.1.181 (r0672)
   NADP+ + 25-Hydroxycholesterol <-> H+ + NADPH + 7Alpha-Hydroxycholest-4-En-3-One  (endoplasmic_reticulum)
   Genes: Hsd3b7

10. Sterol 12-alpha-hydroxylase (P4508B11r), EC 1.14.13.95
   H+ + NADPH + Oxygen + 7Alpha-Hydroxycholest-4-En-3-One -> NADP+ + H2O + 7Alpha,12Alpha-Dihydroxycholest-4-En-3-One  (endoplasmic_reticulum)
   Genes: Cyp8b1

11. Active transport (r1025)
   ATP [endoplasmic_reticulum] + H2O [endoplasmic_reticulum] + 7Alpha,12Alpha-Dihydroxycholest-4-En-3-One [endoplasmic_reticulum] -> 7Alpha,12Alpha-Dihydroxycholest-4-En-3-One [cytoplasm] + ADP [endoplasmic_reticulum] + H+ [endoplasmic_reticulum] + Orthophosphate [endoplasmic_reticulum]

12. Aldo-keto reductase family 1, member D1 (delta 4-3-ketosteroid-5-beta-reductase) (AKR1D2), EC 1.3.99.6
   H+ + NADPH + 7Alpha,12Alpha-Dihydroxycholest-4-En-3-One -> NADP+ + 7Alpha,12Alpha-Dihydroxy-5Beta-Cholestan-3-One  (cytoplasm)
   Genes: Akr1d1

13. Aldo-keto reductase family 1, member C4 (chlordecone reductase; 3-alpha hydroxysteroid dehydrogenase, type I; dihydrodiol dehydrogenase 4) (AKR1C42), EC 1.1.1.50
   H+ + NADH + 7Alpha,12Alpha-Dihydroxy-5Beta-Cholestan-3-One -> NAD+ + 5Beta-Cholestane-3Alpha,7Alpha,12Alpha-Triol  (cytoplasm)
   Genes: Akr1c6

14. 5Beta-Cholestane-3Alpha, 7Alpha, 12Alpha-Triol, NADPH:Oxygen Oxidoreductase (26-Hydroxylating) Bile Acid Biosynthesis (r0741)
   Oxygen + H+ + NADPH + 5Beta-Cholestane-3Alpha,7Alpha,12Alpha-Triol -> H2O + NADP+ + 5Beta-Cholestane-3Alpha,7Alpha,12Alpha,26-Tetrol  (cytoplasm)
   Genes: Cyp27a1

15. RE2625 (RE2625C)
   NAD+ + 5Beta-Cholestane-3Alpha,7Alpha,12Alpha,26-Tetrol <-> H+ + NADH + 3Alpha,7Alpha,12Alpha-Trihydroxy-5Beta-Cholestan-27-Al  (cytoplasm)

16. Aldehyde Dehydrogenase (NAD+) (RE3346C)
   2 H+ + NADH + 3Alpha,7Alpha,12Alpha-Trihydroxy-5Beta-Cholestanoate <-> H2O + NAD+ + 3Alpha,7Alpha,12Alpha-Trihydroxy-5Beta-Cholestan-27-Al  (cytoplasm)
   Genes: Aldh9a1 or Aldh3a1

17. 3alpha,7alpha,12alpha-Trihydroxy-5beta-cholestane:NADP+ oxidoreductase (B-specific); 3alpha,7alpha,12alpha-Trihydroxy-5beta-cholestane:NADP+ oxidoreductase Bile acid biosynthesis EC:1.1.1.50 (r0750)
   NADP+ + 5Beta-Cholestane-3Alpha,7Alpha,12Alpha-Triol <-> H+ + NADPH + 7Alpha,12Alpha-Dihydroxy-5Beta-Cholestan-3-One  (cytoplasm)
   Genes: Akr1c6

18. Sterol 12-alpha-hydroxylase (nadh) (P4508B13r)
   H+ + NADH + Oxygen + 7Alpha-Hydroxycholest-4-En-3-One -> NAD+ + H2O + 7Alpha,12Alpha-Dihydroxycholest-4-En-3-One  (endoplasmic_reticulum)
   Genes: Cyp8b1

19. Hydroxy-delta-5-steroid dehydrogenase, 3 beta- and steroid delta-isomerase 7 (HSD3B7), EC 1.1.1.181
   NAD+ + 20-Hydroxycholesterol <-> H+ + NADH + 7Alpha-Hydroxycholest-4-En-3-One  (endoplasmic_reticulum)
   Genes: Hsd3b6 or Hsd3b1 or Hsd3b5 or Hsd3b3 or Hsd3b2 or Hsd3b4 or Hsd3b8

20. 5-beta-cholestane-3-alpha,7-alpha,12-alpha-triol 27-hydroxylase (P45027A11m), EC 1.14.13.15
   H+ + NADPH + Oxygen + 5Beta-Cholestane-3Alpha,7Alpha,12Alpha-Triol -> H2O + NADP+ + 5Beta-Cholestane-3Alpha,7Alpha,12Alpha,26-Tetrol  (mitochondrion)
   Genes: Cyp27a1

21. 5-beta-cholestane-3-alpha,7-alpha,12-alpha-triol 27-hydroxylase (P45027A12m)
   NADP+ + 5Beta-Cholestane-3Alpha,7Alpha,12Alpha,26-Tetrol -> H+ + NADPH + 3Alpha,7Alpha,12Alpha-Trihydroxy-5Beta-Cholestan-26-Al  (mitochondrion)
   Genes: Cyp27a1

22. 5-beta-cholestane-3-alpha,7-alpha,12-alpha-triol 27-hydroxylase (P45027A13m), EC 1.14.13.15
   NADPH + Oxygen + 3Alpha,7Alpha,12Alpha-Trihydroxy-5Beta-Cholestan-26-Al -> H2O + NADP+ + 3Alpha,7Alpha,12Alpha-Trihydroxy-5Beta-Cholestanoate  (mitochondrion)
   Genes: Cyp27a1

23. RE2626M
   H2O + NADP+ + 3Alpha,7Alpha,12Alpha-Trihydroxy-5Beta-Cholestan-27-Al <-> 2 H+ + NADPH + 3Alpha,7Alpha,12Alpha-Trihydroxy-5Beta-Cholestanoate  (mitochondrion)
   Genes: Cyp27a1

24. Aldehyde Dehydrogenase (NAD+) (RE3346M)
   2 H+ + NADH + 3Alpha,7Alpha,12Alpha-Trihydroxy-5Beta-Cholestanoate -> H2O + NAD+ + 3Alpha,7Alpha,12Alpha-Trihydroxy-5Beta-Cholestan-27-Al  (mitochondrion)
   Genes: Aldh2 or Aldh1b1 or Aldh7a1

25. RE2625M
   NAD+ + 5Beta-Cholestane-3Alpha,7Alpha,12Alpha,26-Tetrol <-> H+ + NADH + 3Alpha,7Alpha,12Alpha-Trihydroxy-5Beta-Cholestan-27-Al  (mitochondrion)
   Genes: Cyp27a1

26. Cholestanetriol 26-Monooxygenase (HMR_1807)
   H2O + 3Alpha,7Alpha,12Alpha-Trihydroxy-5Beta-Cholestan-27-Al <-> 5Beta-Cholestane-3Alpha,7Alpha,12Alpha,27,27-Pentaol  (mitochondrion)
   Genes: Cyp27a1

27. RE3251 (RE3251M)
   H+ + NADPH + Oxygen + 5Beta-Cholestane-3Alpha,7Alpha,12Alpha,26-Tetrol -> H2O + NADP+ + 5Beta-Cholestane-3Alpha,7Alpha,12Alpha,27,27-Pentaol  (mitochondrion)
   Genes: Cyp27a1

28. 5-beta-cytochrome P450, family 27, subfamily A, polypeptide 1 (P45027A14m), EC 1.14.13.15
   H+ + NADPH + Oxygen + 5Beta-Cholestane-3Alpha,7Alpha-Diol -> H2O + NADP+ + 5Beta-Cholestane-3Alpha,7Alpha,26-Triol  (mitochondrion)
   Genes: Cyp27a1

29. 5-beta-cytochrome P450, family 27, subfamily A, polypeptide 1 (P45027A15m)
   H+ + NADPH + Oxygen + 5Beta-Cholestane-3Alpha,7Alpha,26-Triol -> 2 H2O + NADP+ + 3Alpha,7Alpha-Dihydroxy-5Beta-Cholestan-26-Al  (mitochondrion)
   Genes: Cyp27a1

30. Cytochrome P450 27 (P45027A16m), EC 1.14.13.15
   NADPH + Oxygen + 3Alpha,7Alpha-Dihydroxy-5Beta-Cholestan-26-Al -> H2O + NADP+ + 3Alpha,7Alpha-Dihydroxy-5Beta-Cholestanate  (mitochondrion)
   Genes: Cyp27a1

31. RE1807 (RE1807M)
   H2O + NADP+ + 3Alpha,7Alpha-Dihydroxy-5Beta-Cholestan-26-Al <-> 2 H+ + NADPH + 3Alpha,7Alpha-Dihydroxy-5Beta-Cholestanate  (mitochondrion)
   Genes: Cyp27a1

32. RE1804M
   NAD+ + 5Beta-Cholestane-3Alpha,7Alpha,26-Triol <-> H+ + NADH + 3Alpha,7Alpha-Dihydroxy-5Beta-Cholestan-26-Al  (mitochondrion)
   Genes: Cyp27a1

33. Cholestanetriol 26-Monooxygenase (HMR_1685)
   NADP+ + 5Beta-Cholestane-3Alpha,7Alpha,26-Triol -> H+ + NADPH + 3Alpha,7Alpha-Dihydroxy-5Beta-Cholestan-26-Al  (mitochondrion)
   Genes: Cyp27a1

34. Cytochrome P450 27 (P45027A1m), EC 1.14.13.15
   H+ + NADPH + Oxygen + Cholesterol -> H2O + NADP+ + 27-Hydroxycholesterol  (mitochondrion)
   Genes: Cyp27a1

35. RE2814 (RE2814M)
   NAD+ + 27-Hydroxycholesterol <-> H+ + NADH + 7Alpha-Hydroxycholest-4-En-3-One  (mitochondrion)

36. Steroid Delta-Isomerase (RE1796M)
   NAD+ + 20-Hydroxycholesterol <-> H+ + NADH + 7Alpha-Hydroxycholest-4-En-3-One  (mitochondrion)
   Genes: Hsd3b6 or Hsd3b1 or Hsd3b5 or Hsd3b3 or Hsd3b2 or Hsd3b4 or Hsd3b8

37. Cytochrome P450, family 46, subfamily A, polypeptide 1 (P45046A1r), EC 1.14.13.98
   H+ + NADPH + Oxygen + Cholesterol -> NADP+ + H2O + (24S)-24-Hydroxycholesterol  (endoplasmic_reticulum)
   Genes: Cyp46a1

38. Oxysterol 7-alpha-hydroxylase (P45039A1r), EC 1.14.13.99
   H+ + NADPH + Oxygen + (24S)-24-Hydroxycholesterol -> NADP+ + H2O + (24S)-7Alpha,24-Dihydroxycholesterol  (endoplasmic_reticulum)
   Genes: Cyp39a1

39. Cytochrome P450, family 7, subfamily A, polypeptide 1 (P4507A1r), EC 1.14.13.17
   H+ + NADPH + Oxygen + Cholesterol -> NADP+ + H2O + 20-Hydroxycholesterol  (endoplasmic_reticulum)
   Genes: Cyp7a1

40. Hydroxy-delta-5-steroid dehydrogenase, 3 beta- and steroid delta-isomerase 7 (HSD3B7P), EC 1.1.1.181
   NADP+ + 20-Hydroxycholesterol -> H+ + NADPH + 7Alpha-Hydroxycholest-4-En-3-One  (endoplasmic_reticulum)
   Genes: Hsd3b7

41. Very-long-chain-fatty-acid-CoA ligase (VLCS2p), EC 6.2.1.7
   CoA + ATP + 3Alpha,7Alpha-Dihydroxy-5Beta-Cholestanate -> 3Alpha,7Alpha-Dihydroxy-5Beta-Cholestanoyl Coenzyme A + AMP + Diphosphate  (peroxisome)
   Genes: Slc27a2 or Slc27a5

42. Alpha-methylacyl-CoA racemase (reductase) (AMACR2p)
   0.5 Oxygen + 3Alpha,7Alpha-Dihydroxy-5Beta-Cholestanoyl Coenzyme A -> 3Alpha,7Alpha-Dihydroxy-5Beta-Cholest-24-Enoyl Coenzyme A + H2O  (peroxisome)
   Genes: Amacr

43. Peroxisomal Thiolase 2 (SCP2x_1)
   8 CoA + 7 3Alpha,7Alpha-Dihydroxy-5Beta-Cholest-24-Enoyl Coenzyme A + 2 H2O + 3 CO2 -> 7 Chenodeoxyglycocholoyl Coenzyme A + 8 Propanoyl Coenzyme A  (peroxisome)
   Genes: Scp2

44. Bile acid Coenzyme A: amino acid N-acyltransferase (BAAT3x), EC 2.3.1.65
   Glycine + Chenodeoxyglycocholoyl Coenzyme A -> CoA + Glycochenodeoxycholate  (peroxisome)
   Genes: Baat

45. Peroxisomal thiolase 2 (SCP3x)
   CoA + Oxygen + 3Alpha,7Alpha-Dihydroxy-5Beta-Cholestanoyl Coenzyme A -> H2O + Chenodeoxycholoyl Coenzyme A + Propanoyl Coenzyme A  (peroxisome)
   Genes: Scp2

46. Bile acid Coenzyme A: amino acid N-acyltransferase (BAAT4x_cho)
   Glycine + Chenodeoxycholoyl Coenzyme A -> CoA + Glycochenodeoxycholate  (peroxisome)
   Genes: Baat

47. Bile acid Coenzyme A: amino acid N-acyltransferase (BAAT5x), EC 2.3.1.65
   Taurine + Chenodeoxycholoyl Coenzyme A <-> CoA + Taurochenodeoxycholate  (peroxisome)
   Genes: Baat

48. Very-long-chain-fatty-acid-CoA ligase (VLCS2r), EC 6.2.1.7
   ATP + CoA + 3Alpha,7Alpha-Dihydroxy-5Beta-Cholestanate -> AMP + Diphosphate + 3Alpha,7Alpha-Dihydroxy-5Beta-Cholestanoyl Coenzyme A  (endoplasmic_reticulum)
   Genes: Slc27a2 or Slc27a5

49. Very-long-chain-fatty-acid-CoA ligase (VLCSp), EC 6.2.1.7
   CoA + ATP + 3Alpha,7Alpha,12Alpha-Trihydroxy-5Beta-Cholestanoate -> (25R)-3Alpha,7Alpha,12Alpha-Trihydroxy-5Beta-Cholestan-26-Oyl Coenzyme A + AMP + Diphosphate  (peroxisome)
   Genes: Slc27a2

50. Acyl-Coenzyme A dehydrogenase family, member 9 Bile acid biosynthesis EC:1.3.3.6 (r0706)
   Oxygen + (25R)-3Alpha,7Alpha,12Alpha-Trihydroxy-5Beta-Cholestan-26-Oyl Coenzyme A -> Hydrogen Peroxide + 3Alpha,7Alpha,12Alpha-Trihydroxy-5Beta-Cholest-24-Enoyl Coenzyme A  (peroxisome)
   Genes: Acad9

51. Hydroxysteroid (17-beta) dehydrogenase 4 (HSD17B4x)
   H+ + Oxygen + 3Alpha,7Alpha,12Alpha-Trihydroxy-5Beta-Cholest-24-Enoyl Coenzyme A + NADPH -> H2O + NADP+ + 3A,7A,12A-Trihydroxy-5B-24-Oxocholestanoyl Coenzyme A  (peroxisome)
   Genes: Hsd17b4

52. Peroxisomal thiolase 2 (SCPx), EC 2.3.1.176
   CoA + 3A,7A,12A-Trihydroxy-5B-24-Oxocholestanoyl Coenzyme A -> Choloyl Coenzyme A + Propanoyl Coenzyme A  (peroxisome)
   Genes: Scp2

53. Bile acid Coenzyme A: amino acid N-acyltransferase (BAAT1x), EC 2.3.1.65
   Glycine + Choloyl Coenzyme A -> CoA + Glycocholate  (peroxisome)
   Genes: Baat

54. Bile acid Coenzyme A: amino acid N-acyltransferase (BAAT2x), EC 2.3.1.65
   Choloyl Coenzyme A + Taurine -> CoA + Taurocholic acid  (peroxisome)
   Genes: Baat

55. Palmitoyl Coenzyme A Hydrolase (RE1834X)
   H2O + Choloyl Coenzyme A <-> H+ + CoA + Cholate  (peroxisome)
   Genes: Acot8 or Acot4 or Baat

56. Very-long-chain-fatty-acid-CoA ligase (VLCSr), EC 6.2.1.7
   ATP + CoA + 3Alpha,7Alpha,12Alpha-Trihydroxy-5Beta-Cholestanoate -> AMP + Diphosphate + (25R)-3Alpha,7Alpha,12Alpha-Trihydroxy-5Beta-Cholestan-26-Oyl Coenzyme A  (endoplasmic_reticulum)
   Genes: Slc27a2

57. GMP synthase (GMPS), EC 6.3.5.2
   Ammonium + ATP + Xanthylic Acid -> 2 H+ + AMP + Diphosphate + Guanosine-5'-Monophosphate  (cytoplasm)
   Genes: Gmps

58. Cholate:CoA ligase (AMP-forming) Bile acid biosynthesis EC:6.2.1.7 (r0573)
   ATP + CoA + Cholate -> AMP + Diphosphate + Choloyl Coenzyme A  (endoplasmic_reticulum)
   Genes: Slc27a5

59. Choloyl-CoA:glycine N-choloyltransferase Bile acid biosynthesis / Taurine and hypotaurine metabolism EC:2.3.1.65 (r0629)
   Glycine + Choloyl Coenzyme A <-> CoA + Glycocholate  (cytoplasm)
   Genes: Baat

60. Glycocholic acid sulfotransferase (GCASULT)
   3'-Phosphoadenylyl Sulfate + Glycocholate -> H+ + Adenosine 3,5-Bismonophosphate + Glycocholic acid 3-sulfate  (cytoplasm)
   Genes: Sult2a1 or Sult2a6 or Sult2a5 or Sult2a3 or Sult2a4

61. Choloyl-CoA:glycine N-choloyltransferase Bile acid biosynthesis / Taurine and hypotaurine metabolism EC:2.3.1.65 (r0630)
   Taurine + Choloyl Coenzyme A <-> CoA + Taurocholic acid  (cytoplasm)
   Genes: Baat

62. Taurocholic acid sulfotransferase (TCASULT)
   3'-Phosphoadenylyl Sulfate + Taurocholic acid -> H+ + Adenosine 3,5-Bismonophosphate + Taurocholic acid 3-sulfate  (cytoplasm)
   Genes: Sult2a1 or Sult2a6 or Sult2a5 or Sult2a3 or Sult2a4

63. Chenodeoxycholate:CoA ligase (AMP-forming) Bile acid biosynthesis EC:6.2.1.7 (r0650), EC 6.2.1.3
   ATP + CoA + Chenodeoxycholate -> AMP + Diphosphate + Chenodeoxycholoyl Coenzyme A  (endoplasmic_reticulum)
   Genes: Slc27a5 or Slc27a2

64. Palmitoyl Coenzyme A Hydrolase (RE1834C)
   H2O + Choloyl Coenzyme A -> H+ + CoA + Cholate  (cytoplasm)
   Genes: Acot6 or Acot3 or Baat or Acot8

65. 3-dehydrocholic acid formation (3DHCAS)
   Oxygen + H+ + NADPH + Cholate -> 2 H2O + NADP+ + 3-Dehydrocholic acid; 3oxo-7alpha,12alpha-Dihydroxy-5beta-cholan-24-oic acid  (cytoplasm)
   Genes: Cyp3a25 or Cyp3a13 or Cyp3a16 or Cyp3a44 or Cyp3a11 or Cyp3a59 or Cyp3a57 or Cyp3a41b

66. UDP-Glucuronosyltransferase (UGT) cytosolic (cholic acid) (CA24GSc)
   Cholate + Uridine-5'-Diphosphate-Glucuronate -> Uridine Diphosphate + Cholic acid-24glucuronide, CA-24G  (cytoplasm)
   Genes: Ugt2a1

67. Cholic acid sulfotransferase (CASULT)
   3'-Phosphoadenylyl Sulfate + Cholate -> H+ + Adenosine 3,5-Bismonophosphate + Cholic acid 3-sulfate  (cytoplasm)
   Genes: Sult2a1 or Sult2a6 or Sult2a5 or Sult2a3 or Sult2a4

68. Bile Acid-CoA:Amino Acid N-Acyltransferase (RE1846C)
   Taurine + Deoxycholoyl Coenzyme A <-> H+ + CoA + Taurodeoxycholic Acid  (cytoplasm)
   Genes: Baat

69. Taurodeoxycholic acid sulfotransferase (TDCASULT)
   3'-Phosphoadenylyl Sulfate + Taurodeoxycholic Acid -> H+ + Adenosine 3,5-Bismonophosphate + Taurodeoxycholic acid 3-sulfate  (cytoplasm)
   Genes: Sult2a1 or Sult2a6 or Sult2a5 or Sult2a3 or Sult2a4

70. RE2112R
   NADP+ + H2O + Cholate -> H+ + NADPH + Oxygen + Deoxycholate  (endoplasmic_reticulum)
   Genes: Cyp7a1

71. Cholate- Coenzyme A Ligase (RE2635R)
   ATP + CoA + Deoxycholate -> AMP + Diphosphate + Deoxycholoyl Coenzyme A  (endoplasmic_reticulum)
   Genes: Slc27a5

72. UDP-Glucuronosyltransferase (UGT) ER (deoxycholic acid) (DCA24GSr)
   Uridine-5'-Diphosphate-Glucuronate + Deoxycholate -> Uridine Diphosphate + Deoxycholic acid-24glucuronide, CDA-24G  (endoplasmic_reticulum)
   Genes: Ugt2b35 or Ugt2b36 or Ugt2a1

73. UDP-Glucuronosyltransferase (UGT) ER (deoxycholic acid) (DCA3GSr)
   Uridine-5'-Diphosphate-Glucuronate + Deoxycholate -> Uridine Diphosphate + Deoxycholic acid-3glucuronide, CDA-3G  (endoplasmic_reticulum)
   Genes: Ugt2b35 or Ugt2b36 or Ugt2a1

74. RE2636 (RE2636R)
   H+ + NADPH + Oxygen + Lithocholate -> NADP+ + H2O + Deoxycholate  (endoplasmic_reticulum)
   Genes: Cyp8b1

75. Bile Acid-CoA:Amino Acid N-Acyltransferase (RE2637C)
   ATP + Taurine + Lithocholate -> H+ + AMP + Diphosphate + Taurolithocholate  (cytoplasm)
   Genes: Baat

76. Taurolithocholic Acid 3-Sulfate (HC02198c)
   3'-Phosphoadenylyl Sulfate + Taurolithocholate -> H+ + Adenosine 3,5-Bismonophosphate + Sulfotaurolithocholate  (cytoplasm)
   Genes: Sult2a1 or Sult2a6 or Sult2a5 or Sult2a3 or Sult2a4

77. Bile Acid-CoA:Amino Acid N-Acyltransferase (RE2637X)
   ATP + Taurine + Lithocholate -> H+ + AMP + Diphosphate + Taurolithocholate  (peroxisome)
   Genes: Baat

78. Bile Acid-CoA:Amino Acid N-Acyltransferase (RE2638C)
   ATP + Glycine + Lithocholate -> H+ + AMP + Diphosphate + Glycolithocholate  (cytoplasm)
   Genes: Baat

79. Formation of Sulfoglycolithocholate (HC02197c)
   3'-Phosphoadenylyl Sulfate + Glycolithocholate -> H+ + Adenosine 3,5-Bismonophosphate + Sulfoglycolithocholate  (cytoplasm)
   Genes: Sult2a1 or Sult2a6 or Sult2a5 or Sult2a3 or Sult2a4

80. Steryl-Sulfatase (HMR_1847)
   H2O + Sulfoglycolithocholate -> H+ + Sulfate + Glycolithocholate  (cytoplasm)
   Genes: Sts

81. Palmitoyl Coenzyme A Hydrolase (RE2649C)
   H2O + Propanoyl Coenzyme A <-> H+ + CoA + Propionate  (cytoplasm)
   Genes: Acot6 or Acot3 or Baat

82. Formation of Ursodeoxycholyl Coa (URSCHOLCOAc)
   ATP + CoA + Ursodeoxycholate -> AMP + Diphosphate + Ursodeoxycholyl Coenzyme A  (cytoplasm)

83. Formation of Tauroursodeoxycholate (HC02195c)
   Taurine + Ursodeoxycholyl Coenzyme A -> H+ + CoA + Tauroursodeoxycholate  (cytoplasm)
   Genes: Baat

84. Transport of Bile Acid, Tauroursodeoxycholate, Active Transport (HC02195te)
   H2O [cytoplasm] + ATP [cytoplasm] + Tauroursodeoxycholate [cytoplasm] -> ADP [cytoplasm] + H+ [cytoplasm] + Orthophosphate [cytoplasm] + Tauroursodeoxycholate [extracellular]
   Genes: Abcb11 or Abcc3

85. Tauroursodeoxycholic acid sulfotransferase (TUDCASULT)
   3'-Phosphoadenylyl Sulfate + Tauroursodeoxycholate -> H+ + Adenosine 3,5-Bismonophosphate + Tauroursodeoxycholic acid 3-sulfate  (cytoplasm)
   Genes: Sult2a1 or Sult2a6 or Sult2a5 or Sult2a3 or Sult2a4

86. Formation of Glycoursodeoxycholate (HC02196c)
   Glycine + Ursodeoxycholyl Coenzyme A -> H+ + CoA + Glycoursodeoxycholate  (cytoplasm)
   Genes: Baat

87. Transport of Bile Acid, Glycoursodeoxycholate, Active Transport (HC02196te)
   H2O [cytoplasm] + ATP [cytoplasm] + Glycoursodeoxycholate [cytoplasm] -> ADP [cytoplasm] + H+ [cytoplasm] + Orthophosphate [cytoplasm] + Glycoursodeoxycholate [extracellular]
   Genes: Abcb11 or Abcc3

88. Glycoursodeoxycholic acid sulfotransferase (GUDCASULT)
   3'-Phosphoadenylyl Sulfate + Glycoursodeoxycholate -> H+ + Adenosine 3,5-Bismonophosphate + Glycoursodeoxycholic acid 3-sulfate  (cytoplasm)
   Genes: Sult2a1 or Sult2a6 or Sult2a5 or Sult2a3 or Sult2a4

89. Cholate Coenzyme A Ligase (HMR_1627)
   ATP + CoA + 3Alpha,7Alpha,12Alpha-Trihydroxy-5Beta-Cholestanoate -> AMP + Diphosphate + (25R)-3Alpha,7Alpha,12Alpha-Trihydroxy-5Beta-Cholestan-26-Oyl Coenzyme A  (cytoplasm)
   Genes: Slc27a5 or Slc27a2

90. Propanoyl Coenzyme A C-Acyltransferase (HMR_1653)
   CoA + 3A,7A,12A-Trihydroxy-5B-24-Oxocholestanoyl Coenzyme A -> Propanoyl Coenzyme A + Choloyl Coenzyme A  (mitochondrion)
   Genes: Acaa1b or Scp2 or Myo5b

91. Palmitoyl Coenzyme A Hydrolase (RE1834M)
   H2O + Choloyl Coenzyme A <-> H+ + CoA + Cholate  (mitochondrion)
   Genes: Acot2 or Acot7

92. Palmitoyl Coenzyme A Hydrolase (RE2649M)
   H2O + Propanoyl Coenzyme A -> H+ + CoA + Propionate  (mitochondrion)
   Genes: Acot2 or Acot7

93. Cholesterol 24-Hydroxylase (HMR_1735)
   Oxygen + H+ + NADPH + Cholesterol -> H2O + NADP+ + (24S)-24-Hydroxycholesterol  (cytoplasm)
   Genes: Cyp46a1

94. 24-Hydroxycholesterol 7Alpha-Hydroxylase (HMR_1737)
   Oxygen + H+ + NADPH + (24S)-24-Hydroxycholesterol -> H2O + NADP+ + (24S)-7Alpha,24-Dihydroxycholesterol  (cytoplasm)
   Genes: Cyp39a1

95. Cholest-5-Ene-3Beta, 7Alpha-Diol 3Beta-Dehydrogenase (HMR_1738)
   NAD+ + (24S)-7Alpha,24-Dihydroxycholesterol -> H+ + NADH + 7Alpha,24-Dihydroxycholest-4-En-3-One  (cytoplasm)
   Genes: Hsd3b7

96. 7Alpha-Hydroxycholest-4-En-3-One 12Alpha-Hydroxylase (HMR_1739)
   Oxygen + H+ + NADPH + 7Alpha,24-Dihydroxycholest-4-En-3-One -> H2O + NADP+ + 4-Cholesten-7',12',24-Triol-3-One  (cytoplasm)
   Genes: Cyp8b1

97. Delta4-3-Oxosteroid 5Beta-Reductase (HMR_1740)
   H+ + NADPH + 4-Cholesten-7',12',24-Triol-3-One -> NADP+ + 7Alpha,24-Dihydroxy-5Beta-Cholestan-3-One  (cytoplasm)
   Genes: Akr1d1

98. 3Alpha-Hydroxysteroid 3-Dehydrogenase (Si-Specific) (HMR_1742)
   H+ + NADPH + 7Alpha,24-Dihydroxy-5Beta-Cholestan-3-One -> NADP+ + 5Beta-Cholestan-3Alpha,7Alpha,12Alpha,24(S)-Tetrol  (cytoplasm)
   Genes: Akr1c6

99. Delta4-3-Oxosteroid 5Beta-Reductase (HMR_1741)
   H+ + NADPH + 7Alpha,24-Dihydroxycholest-4-En-3-One -> NADP+ + 7Alpha,24Alpha-Dihydroxy-5Beta-Cholestan-3-One  (cytoplasm)
   Genes: Akr1d1

100. 3Alpha-Hydroxysteroid 3-Dehydrogenase (Si-Specific) (HMR_1743)
   H+ + NADPH + 7Alpha,24Alpha-Dihydroxy-5Beta-Cholestan-3-One -> NADP+ + 5Beta-Cholestane-3Alpha,7Alpha,24-Triol  (cytoplasm)
   Genes: Akr1c6

101. Cholestanetriol 26-Monooxygenase (HMR_1746)
   H+ + NADPH + Oxygen + 5Beta-Cholestan-3Alpha,7Alpha,12Alpha,24(S)-Tetrol -> H2O + NADP+ + 5Beta-Cholestan-3Alpha,7Alpha,12Alpha,24(S),27-Pentol  (mitochondrion)
   Genes: Cyp27a1

102. Cholestanetriol 26-Monooxygenase (HMR_1748)
   NADP+ + 5Beta-Cholestan-3Alpha,7Alpha,12Alpha,24(S),27-Pentol -> H+ + NADPH + 3Alpha,7Alpha,12Alpha,24-Tetrahydroxy-5Beta-Cholestan-26-Al  (mitochondrion)
   Genes: Cyp27a1

103. Cholestanetriol 26-Monooxygenase (HMR_1750)
   3 H+ + NADPH + Oxygen + 3Alpha,7Alpha,12Alpha,24-Tetrahydroxy-5Beta-Cholestan-26-Al -> H2O + NADP+ + TetraHCA  (mitochondrion)
   Genes: Cyp27a1

104. Cholestanetriol 26-Monooxygenase (HMR_1747)
   H+ + NADPH + Oxygen + 5Beta-Cholestane-3Alpha,7Alpha,24-Triol -> H2O + NADP+ + 5Beta-Cholestane-3Alpha,7Alpha,24,26-Tetrol  (mitochondrion)
   Genes: Cyp27a1

105. Cholestanetriol 26-Monooxygenase (HMR_1749)
   H+ + NADPH + Oxygen + 5Beta-Cholestane-3Alpha,7Alpha,24,26-Tetrol -> 2 H2O + NADP+ + 3Alpha,7Alpha,24-Trihydroxy-5Beta-Cholestan-26-Al  (mitochondrion)
   Genes: Cyp27a1

106. Cholestanetriol 26-Monooxygenase (HMR_1751)
   NADPH + Oxygen + 3Alpha,7Alpha,24-Trihydroxy-5Beta-Cholestan-26-Al -> H2O + NADP+ + 3,7,24THCA  (mitochondrion)
   Genes: Cyp27a1

107. Cholate Coenzyme A Ligase (HMR_1754)
   ATP + CoA + TetraHCA -> H2O + AMP + Diphosphate + 25(R)Tetrahca Coenzyme A  (cytoplasm)
   Genes: Slc27a5 or Slc27a2

108. Cholate Coenzyme A Ligase (HMR_1756)
   ATP + H+ + CoA + Hydroxide Ion + 3,7,24THCA -> H2O + AMP + Diphosphate + 3,7,24Thca Coenzyme A  (cytoplasm)
   Genes: Slc27a5 or Slc27a2

109. Alpha-Methylacyl Coenzyme A Racemase (HMR_1760)
   25(R)Tetrahca Coenzyme A -> (24R,25R)-3Alpha,7Alpha,12Alpha,24-Tetrahydroxy-5Beta-Cholestan-26-Oyl Coenzyme A  (peroxisome)
   Genes: Amacr

110. Hydroxysteroid (17-beta) dehydrogenase 4 Bile acid biosynthesis EC:1.1.1.35 (r0743)
   NAD+ + (24R,25R)-3Alpha,7Alpha,12Alpha,24-Tetrahydroxy-5Beta-Cholestan-26-Oyl Coenzyme A -> H+ + NADH + 3A,7A,12A-Trihydroxy-5B-24-Oxocholestanoyl Coenzyme A  (peroxisome)
   Genes: Hsd17b4

111. Alpha-Methylacyl Coenzyme A Racemase (HMR_1761)
   3,7,24Thca Coenzyme A -> 3Alpha,7Alpha,24-Trihydroxy-5Beta-Cholestanoyl Coenzyme A  (peroxisome)
   Genes: Amacr

112. Hydroxysteroid (17-Beta) Dehydrogenase 4 (HSD17B42x_1)
   2 H+ + Oxygen + 3Alpha,7Alpha,24-Trihydroxy-5Beta-Cholestanoyl Coenzyme A + 2 NADPH -> 3Alpha,7Alpha-Dihydroxy-5Beta-Cholest-24-Enoyl Coenzyme A + 3 H2O + 2 NADP+  (peroxisome)
   Genes: Hsd17b4

113. Cholestanetriol 26-Monooxygenase (HMR_1762)
   H+ + NADPH + Oxygen + Cholesterol -> H2O + NADP+ + 27-Hydroxycholesterol  (mitochondrion)
   Genes: Cyp27a1

114. 25/26-Hydroxycholesterol 7Alpha-Hydroxylase (HMR_1765)
   Oxygen + H+ + NADPH + 27-Hydroxycholesterol -> H2O + NADP+ + 7Alpha,27-Dihydroxycholesterol  (cytoplasm)
   Genes: Cyp7b1

115. Cholest-5-Ene-3Beta, 7Alpha-Diol 3Beta-Dehydrogenase (HMR_1766)
   NAD+ + 7Alpha,27-Dihydroxycholesterol -> H+ + NADH + 7Alpha,26-Dihydroxycholest-4-En-3-One  (cytoplasm)
   Genes: Hsd3b7

116. 7Alpha-Hydroxycholest-4-En-3-One 12Alpha-Hydroxylase (HMR_1767)
   Oxygen + H+ + NADPH + 7Alpha,26-Dihydroxycholest-4-En-3-One -> H2O + NADP+ + 7Alpha,12Alpha,26-Trihydroxycholest-4-En-3-One  (cytoplasm)
   Genes: Cyp8b1

117. Delta4-3-Oxosteroid 5Beta-Reductase (HMR_1768)
   H+ + NADPH + 7Alpha,12Alpha,26-Trihydroxycholest-4-En-3-One -> NADP+ + 5Beta-Cholestan-7Alpha,12Alpha,27-Triol-3-One  (cytoplasm)
   Genes: Akr1d1

118. 3Alpha-Hydroxysteroid 3-Dehydrogenase (Si-Specific) (HMR_1770)
   H+ + NADPH + 5Beta-Cholestan-7Alpha,12Alpha,27-Triol-3-One -> NADP+ + 5Beta-Cholestane-3Alpha,7Alpha,12Alpha,26-Tetrol  (cytoplasm)
   Genes: Akr1c6

119. Delta4-3-Oxosteroid 5Beta-Reductase (HMR_1769)
   H+ + NADPH + 7Alpha,26-Dihydroxycholest-4-En-3-One -> NADP+ + 7Alpha,26-Dihydroxy-5Beta-Cholestan-3-One  (cytoplasm)
   Genes: Akr1d1

120. 3Alpha-Hydroxysteroid 3-Dehydrogenase (Si-Specific) (HMR_1771)
   H+ + NADPH + 7Alpha,26-Dihydroxy-5Beta-Cholestan-3-One -> NADP+ + 5Beta-Cholestane-3Alpha,7Alpha,26-Triol  (cytoplasm)
   Genes: Akr1c6

121. Cholesterol 25-Hydroxylase (HMR_1781)
   H+ + NADPH + Oxygen + Cholesterol -> NADP+ + H2O + 20-Hydroxycholesterol  (endoplasmic_reticulum)
   Genes: Ch25h

122. 3Beta-Hydroxy-Delta5-Steroid Dehydrogenase (HMR_1783)
   NAD+ + 20-Hydroxycholesterol -> H+ + NADH + 7Alpha-Hydroxycholest-4-En-3-One  (endoplasmic_reticulum)
   Genes: Hsd3b6 or Hsd3b1 or Hsd3b5 or Hsd3b3 or Hsd3b2 or Hsd3b4 or Hsd3b8

123. Cholesterol 25-Hydroxylase (HMR_1785)
   H+ + NADPH + Oxygen + Cholesterol -> NADP+ + H2O + 27-Hydroxycholesterol  (endoplasmic_reticulum)
   Genes: Ch25h

124. Oxysterol 7alpha-hydroxylase (P4507B12r), EC 1.14.13.17
   H+ + NADPH + Oxygen + 27-Hydroxycholesterol -> NADP+ + H2O + 7Alpha,27-Dihydroxycholesterol  (endoplasmic_reticulum)
   Genes: Cyp7b1

125. Cholesterol 25-Hydroxylase (HMR_1786)
   Oxygen + H+ + NADPH + Cholesterol -> H2O + NADP+ + 27-Hydroxycholesterol  (cytoplasm)
   Genes: Ch25h

126. Glycodeoxycholate Amidohydrolase (HMR_1834)
   H+ + Glycine + Deoxycholate <-> H2O + Glycodeoxycholic Acid  (cytoplasm)

127. Glycodeoxycholic acid sulfotransferase (GDCASULT)
   3'-Phosphoadenylyl Sulfate + Glycodeoxycholic Acid -> H+ + Adenosine 3,5-Bismonophosphate + Glycodeoxycholic acid 3-sulfate  (cytoplasm)
   Genes: Sult2a1 or Sult2a6 or Sult2a5 or Sult2a3 or Sult2a4

128. Lithocholic acid 1beta-hydroxylase (HMR_1838)
   Oxygen + 2 H+ + NADPH + Lithocholate -> H2O + NADP+ + Hyodesoxycholic Acid  (cytoplasm)
   Genes: Cyp3a25 or Cyp3a13 or Cyp3a16 or Cyp3a44 or Cyp3a11 or Cyp3a59 or Cyp3a57 or Cyp3a41b

129. UDP-Glucuronosyltransferase (UGT) cytosolic (hyodeoxycholic acid) (HDCA24GSc)
   Uridine-5'-Diphosphate-Glucuronate + Hyodesoxycholic Acid -> H+ + Uridine Diphosphate + Hyodeoxycholic acid-24glucuronide, HDCA-24G  (cytoplasm)
   Genes: Ugt1a2 or Ugt2a1 or Ugt2a3

130. UDP-Glucuronosyltransferase (UGT) cytosolic (hyodeoxycholic acid) (HDCA6GSc)
   Uridine-5'-Diphosphate-Glucuronate + Hyodesoxycholic Acid -> H+ + Uridine Diphosphate + Hyodeoxycholic acid-6glucuronide, HDCA-6G  (cytoplasm)
   Genes: Ugt2b38 or Ugt2b34 or Ugt2b37 or Ugt2b5 or Ugt2b36 or Ugt2b35 or Ugt2b1 or Ugt2a1 or Ugt2a3

131. Alpha-Methylacyl Coenzyme A Racemase (HMR_1635)
   (25R)-3Alpha,7Alpha,12Alpha-Trihydroxy-5Beta-Cholestan-26-Oyl Coenzyme A -> (25S)-3Alpha,7Alpha,12Alpha-Trihydroxy-5Beta-Cholestan-26-Oyl Coenzyme A  (mitochondrion)
   Genes: Amacr

132. Acyl Coenzyme A Oxidase (HMR_1637)
   Oxygen + (25S)-3Alpha,7Alpha,12Alpha-Trihydroxy-5Beta-Cholestan-26-Oyl Coenzyme A -> Hydrogen Peroxide + 3Alpha,7Alpha,12Alpha-Trihydroxy-5Beta-Cholest-24-Enoyl Coenzyme A  (mitochondrion)
   Genes: Acox3 or Acox1

133. 3-dehydro-deoxycholic acid formation (3DHDCAS)
   Oxygen + H+ + NADPH + Deoxycholate -> 2 H2O + NADP+ + 3-dehydro-Deoxycholate  (cytoplasm)
   Genes: Cyp3a25 or Cyp3a13 or Cyp3a16 or Cyp3a44 or Cyp3a11 or Cyp3a59 or Cyp3a57 or Cyp3a41b

134. 3-dehydro-lithocholic acid formation (3DHLCAS)
   Oxygen + H+ + NADPH + Lithocholate -> 2 H2O + NADP+ + 3-dehydro-Lithocholate  (cytoplasm)
   Genes: Cyp3a25 or Cyp3a13 or Cyp3a16 or Cyp3a44 or Cyp3a11 or Cyp3a59 or Cyp3a57 or Cyp3a41b

135. UDP-Glucuronosyltransferase (UGT) (cholic acid) (CA24GSr)
   Uridine-5'-Diphosphate-Glucuronate + Cholate -> Uridine Diphosphate + Cholic acid-24glucuronide, CA-24G  (endoplasmic_reticulum)
   Genes: Ugt2a1

136. UDP-Glucuronosyltransferase (UGT) (chenodeoxycholic acid) (CDCA24GSr)
   Uridine-5'-Diphosphate-Glucuronate + Chenodeoxycholate -> Uridine Diphosphate + Chenodeoxycholic acid-24glucuronide, CDCA-24G  (endoplasmic_reticulum)
   Genes: Ugt1a2 or Ugt2a1 or Ugt2a3

137. UDP-Glucuronosyltransferase (UGT) ER (chenodeoxycholic acid) (CDCA3GSr)
   Uridine-5'-Diphosphate-Glucuronate + Chenodeoxycholate -> Uridine Diphosphate + Chenodeoxycholic acid-3glucuronide, CDCA-3G  (endoplasmic_reticulum)
   Genes: Ugt2b35 or Ugt2b36 or Ugt2a1 or Ugt2a3

138. UDP-Glucuronosyltransferase (UGT) cytosolic (deoxycholic acid) (DCA24GSc)
   Uridine-5'-Diphosphate-Glucuronate + Deoxycholate -> Uridine Diphosphate + Deoxycholic acid-24glucuronide, CDA-24G  (cytoplasm)
   Genes: Ugt2b35 or Ugt2b36 or Ugt2a1

139. UDP-Glucuronosyltransferase (UGT) cytosolic (deoxycholic acid) (DCA3GSc)
   Uridine-5'-Diphosphate-Glucuronate + Deoxycholate -> Uridine Diphosphate + Deoxycholic acid-3glucuronide, CDA-3G  (cytoplasm)
   Genes: Ugt2b35 or Ugt2b36 or Ugt2a1

140. Deoxycholic acid sulfotransferase (DCASULT)
   3'-Phosphoadenylyl Sulfate + Deoxycholate -> H+ + Adenosine 3,5-Bismonophosphate + Deoxycholic acid 3-sulfate  (cytoplasm)
   Genes: Sult2a1 or Sult2a6 or Sult2a5 or Sult2a3 or Sult2a4

141. UDP-Glucuronosyltransferase (UGT) (hyocholic acid) (HCA24GSr)
   Uridine-5'-Diphosphate-Glucuronate + Hyocholic acid; gamma-Muricholate -> Uridine Diphosphate + Hyocholic acid-24glucuronide, HCA-24G  (endoplasmic_reticulum)
   Genes: Ugt2b35 or Ugt2b36 or Ugt2a1 or Ugt2a3

142. UDP-Glucuronosyltransferase (UGT) ER (hyocholic acid) (HCA6GSr)
   Uridine-5'-Diphosphate-Glucuronate + Hyocholic acid; gamma-Muricholate -> Uridine Diphosphate + Hyocholic acid-6glucuronide, HCA-6G  (endoplasmic_reticulum)
   Genes: Ugt2b38 or Ugt2b34 or Ugt2b37 or Ugt2b5 or Ugt2b36 or Ugt2b35 or Ugt2b1

143. UDP-Glucuronosyltransferase (UGT) (hyodeoxycholic acid) (HDCA24GSr)
   Uridine-5'-Diphosphate-Glucuronate + Hyodesoxycholic Acid -> H+ + Uridine Diphosphate + Hyodeoxycholic acid-24glucuronide, HDCA-24G  (endoplasmic_reticulum)
   Genes: Ugt1a2 or Ugt2a1 or Ugt2a3

144. UDP-Glucuronosyltransferase (UGT) ER (hyodeoxycholic acid) (HDCA6GSr)
   Uridine-5'-Diphosphate-Glucuronate + Hyodesoxycholic Acid -> H+ + Uridine Diphosphate + Hyodeoxycholic acid-6glucuronide, HDCA-6G  (endoplasmic_reticulum)
   Genes: Ugt2b38 or Ugt2b34 or Ugt2b37 or Ugt2b5 or Ugt2b36 or Ugt2b35 or Ugt2b1 or Ugt2a1 or Ugt2a3

145. UDP-Glucuronosyltransferase (UGT) cytosolic (lithocholic acid) (LCA24GSc)
   Uridine-5'-Diphosphate-Glucuronate + Lithocholate -> Uridine Diphosphate + Lithocholic acid-24glucuronide, CDCA-24G  (cytoplasm)
   Genes: Ugt1a2 or Ugt2b35 or Ugt2b36 or Ugt2a1 or Ugt2a3

146. UDP-Glucuronosyltransferase (UGT) ER (lithocholic acid) (LCA24GSr)
   Uridine-5'-Diphosphate-Glucuronate + Lithocholate -> Uridine Diphosphate + Lithocholic acid-24glucuronide, CDCA-24G  (endoplasmic_reticulum)
   Genes: Ugt1a2 or Ugt2b35 or Ugt2b36 or Ugt2a1 or Ugt2a3

147. UDP-Glucuronosyltransferase (UGT) cytosolic (lithocholic acid) (LCA3GSc)
   Uridine-5'-Diphosphate-Glucuronate + Lithocholate -> Uridine Diphosphate + Lithocholic acid-3glucuronide, CDCA-3G  (cytoplasm)
   Genes: Ugt2b35 or Ugt2b36 or Ugt2a1 or Ugt2a3

148. UDP-Glucuronosyltransferase (UGT) ER (lithocholic acid) (LCA3GSr)
   Uridine-5'-Diphosphate-Glucuronate + Lithocholate -> Uridine Diphosphate + Lithocholic acid-3glucuronide, CDCA-3G  (endoplasmic_reticulum)
   Genes: Ugt2b35 or Ugt2b36 or Ugt2a1 or Ugt2a3

149. Lithocholic acid sulfotransferase (LCASULT)
   3'-Phosphoadenylyl Sulfate + Lithocholate -> H+ + Adenosine 3,5-Bismonophosphate + Lithocholic acid 3-sulfate  (cytoplasm)
   Genes: Sult2a1 or Sult2a6 or Sult2a5 or Sult2a3 or Sult2a4

150. Ursodeoxycholic acid sulfotransferase (UDCASULT)
   3'-Phosphoadenylyl Sulfate + Ursodeoxycholate -> H+ + Adenosine 3,5-Bismonophosphate + Ursodeoxycholic acid 3-sulfate  (cytoplasm)
   Genes: Sult2a1 or Sult2a6 or Sult2a5 or Sult2a3 or Sult2a4

151. Chenodeoxycholate:CoA ligase (AMP-forming) Bile acid biosynthesis EC:6.2.1.7 (r0651), EC 6.2.1.3
   ATP + CoA + Chenodeoxycholate -> AMP + Diphosphate + Chenodeoxycholoyl Coenzyme A  (cytoplasm)
   Genes: Slc27a5

152. Glycine N-choloyltransferase EC:2.3.1.65 (r0797)
   Glycine + Chenodeoxycholoyl Coenzyme A <-> CoA + Glycochenodeoxycholate  (cytoplasm)
   Genes: Baat

153. Glycochenodeoxycholic acid sulfotransferase (GCDCASULT)
   3'-Phosphoadenylyl Sulfate + Glycochenodeoxycholate -> H+ + Adenosine 3,5-Bismonophosphate + Glycochenodeoxycholic acid 3-sulfate  (cytoplasm)
   Genes: Sult2a1 or Sult2a6 or Sult2a5 or Sult2a3 or Sult2a4

154. Palmitoyl Coenzyme A Hydrolase (RE1835C), EC 3.1.2.27
   H2O + Chenodeoxycholoyl Coenzyme A -> H+ + CoA + Chenodeoxycholate  (cytoplasm)
   Genes: Acot6 or Acot3 or Baat

155. 3-dehydro-chenodehydroxycholic acid formation (3DHCDCAS)
   Oxygen + H+ + NADPH + Chenodeoxycholate -> 2 H2O + NADP+ + 3-Dehydrochenodeoxychollyc acid; 7oxo-3alpha-hydroxy-5beta-cholan-24-oic acid  (cytoplasm)
   Genes: Cyp3a25 or Cyp3a13 or Cyp3a16 or Cyp3a44 or Cyp3a11 or Cyp3a59 or Cyp3a57 or Cyp3a41b

156. UDP-Glucuronosyltransferase (UGT) cytosolic (chenodeoxycholic acid) (CDCA24GSc)
   Uridine-5'-Diphosphate-Glucuronate + Chenodeoxycholate -> Uridine Diphosphate + Chenodeoxycholic acid-24glucuronide, CDCA-24G  (cytoplasm)
   Genes: Ugt1a2 or Ugt2a1 or Ugt2a3

157. UDP-Glucuronosyltransferase (UGT) cytosolic (chenodeoxycholic acid) (CDCA3GSc)
   Uridine-5'-Diphosphate-Glucuronate + Chenodeoxycholate -> Uridine Diphosphate + Chenodeoxycholic acid-3glucuronide, CDCA-3G  (cytoplasm)
   Genes: Ugt2b35 or Ugt2b36 or Ugt2a1 or Ugt2a3

158. Chenodeoxycholic acid 6alpha-hydroxylase (CDCA6AH)
   Oxygen + H+ + NADPH + Chenodeoxycholate -> H2O + NADP+ + Hyocholic acid; gamma-Muricholate  (cytoplasm)
   Genes: Cyp3a25 or Cyp3a13 or Cyp3a16 or Cyp3a44 or Cyp3a11 or Cyp3a59 or Cyp3a57 or Cyp3a41b

159. UDP-Glucuronosyltransferase (UGT) cytosolic (hyocholic acid) (HCA24GSc)
   Uridine-5'-Diphosphate-Glucuronate + Hyocholic acid; gamma-Muricholate -> Uridine Diphosphate + Hyocholic acid-24glucuronide, HCA-24G  (cytoplasm)
   Genes: Ugt2b35 or Ugt2b36 or Ugt2a1 or Ugt2a3

160. UDP-Glucuronosyltransferase (UGT) cytosolic (hyocholic acid) (HCA6GSc)
   Uridine-5'-Diphosphate-Glucuronate + Hyocholic acid; gamma-Muricholate -> Uridine Diphosphate + Hyocholic acid-6glucuronide, HCA-6G  (cytoplasm)
   Genes: Ugt2b38 or Ugt2b34 or Ugt2b37 or Ugt2b5 or Ugt2b36 or Ugt2b35 or Ugt2b1

161. Bile Acid-CoA:Amino Acid N-Acyltransferase (RE1845C), EC 2.3.1.65
   Taurine + Chenodeoxycholoyl Coenzyme A <-> CoA + Taurochenodeoxycholate  (cytoplasm)
   Genes: Baat

162. Taurochenodeoxycholic acid 6alpha-hydroxylase (TCDCA6AH)
   Oxygen + NADPH + Taurochenodeoxycholate -> H2O + NADP+ + Taurohyocholic acid; N-(3alpha,6alpha,7alpha-Trihydroxy-5beta-cholan-24-oyl)taurine  (cytoplasm)
   Genes: Cyp3a25 or Cyp3a13 or Cyp3a16 or Cyp3a44 or Cyp3a11 or Cyp3a59 or Cyp3a57 or Cyp3a41b

163. Taurochenodeoxycholic acid sulfotransferase (TCDCASULT)
   3'-Phosphoadenylyl Sulfate + Taurochenodeoxycholate -> H+ + Adenosine 3,5-Bismonophosphate + Taurochenodeoxycholic acid 3-sulfate  (cytoplasm)
   Genes: Sult2a1 or Sult2a6 or Sult2a5 or Sult2a3 or Sult2a4

Genes: Akr1c6, Akr1d1, Amacr, Baat, Ch25h, Hsd17b4, Hsd3b7, Cyp27a1, Cyp39a1, Cyp46a1, Cyp7a1, Cyp7b1, Cyp8b1, Scp2, Slc27a2, Slc27a5, Gmps, Aldh3a2, Aldh2, Aldh1b1, Aldh9a1, Aldh7a1, Acad9, Adh1, Adh6b, Adh7, Adh5, Adh4, Hsd3b6, Hsd3b1, Hsd3b5, Hsd3b3, Hsd3b2, Hsd3b4, Hsd3b8, Acot6, Acot3, Acot8, Acot2, Acot7, Acot4, Aldh3a1, Sult2a1, Sult2a6, Sult2a5, Sult2a3, Sult2a4, Abcb11, Abcc3, Acox3, Acox1, Acaa1b, Myo5b, Cyp3a25, Cyp3a13, Cyp3a16, Cyp3a44, Cyp3a11, Cyp3a59, Cyp3a57, Cyp3a41b, Sts, Ugt2a1, Ugt1a2, Ugt2a3, Ugt2b35, Ugt2b36, Ugt2b38, Ugt2b34, Ugt2b37, Ugt2b5, Ugt2b1